One subsystem of L_gasseri (behzadk/ParaGEM), a genome-scale metabolic model of an organism or community that the file does not name: 3 reactions and 2 genes.
The model file names no subsystems; reactions are grouped by the subsystem or pathway that their identifiers have in BiGG, VMH, KEGG or MetaCyc, so a group may be only a fragment of its pathway.

1. Fumarase, EC 4.2.1.2
   Fumarate + H2O <-> L-Malate  (cytosol)
   Genes: ABJ60236_1

2. Malate dehydrogenase, EC 1.1.1.37
   L-Malate + NAD+ <-> H+ + NADH + Oxaloacetate  (cytosol)
   Genes: ABJ60892_1

3. Succinyl-CoA synthetase (ADP-forming), EC 6.2.1.5
   ATP + CoA + Succinate <-> ADP + Phosphate + Succinyl-CoA  (cytosol)

Genes: ABJ60236_1, ABJ60892_1

Subsystem: Citric Acid Cycle